KBase model GCF_000176855.2: Reactions with no subsystem (part 2 of 2)
Organism: Paracidovorax avenae ATCC 19860
221 reactions and 212 genes.

- 8-methyl-3-hydroxy-decanoyl-ACP → H2O + 8-methyl-trans-dec-2-enoyl-ACP in the cytosol. 8-methyl-3-hydroxy-decanoyl-ACP hydro-lyase (EC 4.2.1.0), no gene assigned.
- NADH + H+ + 8-methyl-trans-dec-2-enoyl-ACP → NAD + 8-methyl-decanoyl-ACP in the cytosol. 8-methyl-trans-dec-2-enoyl-ACP:NAD+ oxidoreductase (A-specific) (EC 1.3.1.0), encoded by fabI [ACAV_RS15400] and fabI [ACAV_RS09865].
- Malonyl-acyl-carrierprotein- + 8-methyl-decanoyl-ACP → CO2 + ACP + 10-methyl-3-oxo-dodecanoyl-ACP in the cytosol. 8-methyl-decanoyl-ACP:malonyl-[acyl-carrier-protein] C-acyltransferase (decarboxylating) (EC 2.3.1.0), encoded by fabF [ACAV_RS05870] and ACAV_RS05850 and fabF [ACAV_RS04370].
- NADPH + H+ + 10-methyl-3-oxo-dodecanoyl-ACP ⇌ NADP + 10-methyl-3-hydroxy-dodecanoyl-ACP in the cytosol. 10-methyl-3-oxo-dodecanoyl-ACP:NADP+ oxidoreductase (EC 1.1.1.0), encoded by ACAV_RS14795 and ACAV_RS00845 and fabG [ACAV_RS05860] and ACAV_RS23305 and ACAV_RS05135 and ACAV_RS14095 and ACAV_RS08425 and ACAV_RS11705 and ACAV_RS21910.
- 10-methyl-3-hydroxy-dodecanoyl-ACP → H2O + 10-methyl-trans-dodec-2-enoyl-ACP in the cytosol. 10-methyl-3-hydroxy-dodecanoyl-ACP hydro-lyase (EC 4.2.1.0), no gene assigned.
- NADH + H+ + 10-methyl-trans-dodec-2-enoyl-ACP → NAD + 10-methyl-dodecanoyl-ACP in the cytosol. 10-methyl-trans-dodec-2-enoyl-ACP:NAD+ oxidoreductase (A-specific) (EC 1.3.1.0), encoded by fabI [ACAV_RS15400] and fabI [ACAV_RS09865].
- Malonyl-acyl-carrierprotein- + 10-methyl-dodecanoyl-ACP → CO2 + ACP + 12-methyl-3-oxo-tetra-decanoyl-ACP in the cytosol. 10-methyl-dodecanoyl-ACP:malonyl-[acyl-carrier-protein] C-acyltransferase (decarboxylating) (EC 2.3.1.0), encoded by fabF [ACAV_RS04370] and ACAV_RS05850 and fabF [ACAV_RS05870].
- NADPH + H+ + 12-methyl-3-oxo-tetra-decanoyl-ACP ⇌ NADP + 12-methyl-3-hydroxy-tetra-decanoyl-ACP in the cytosol. 12-methyl-3-oxo-tetra-decanoyl-ACP:NADP+ oxidoreductase (EC 1.1.1.0), encoded by ACAV_RS14795 and ACAV_RS00845 and fabG [ACAV_RS05860] and ACAV_RS23305 and ACAV_RS05135 and ACAV_RS14095 and ACAV_RS08425 and ACAV_RS11705 and ACAV_RS21910.
- 12-methyl-3-hydroxy-tetra-decanoyl-ACP → H2O + 12-methyl-trans-tetra-dec-2-enoyl-ACP in the cytosol. 12-methyl-3-hydroxy-tetra-decanoyl-ACP hydro-lyase (EC 4.2.1.0), no gene assigned.
- NADH + H+ + 12-methyl-trans-tetra-dec-2-enoyl-ACP → NAD + 12-methyl-tetra-decanoyl-ACP in the cytosol. 12-methyl-trans-tetra-dec-2-enoyl-ACP:NAD+ oxidoreductase (A-specific) (EC 1.3.1.0), encoded by fabI [ACAV_RS15400] and fabI [ACAV_RS09865].
- Malonyl-acyl-carrierprotein- + 12-methyl-tetra-decanoyl-ACP → CO2 + ACP + 14-methyl-3-oxo-hexa-decanoyl-ACP in the cytosol. 12-methyl-tetra-decanoyl-ACP:malonyl-[acyl-carrier-protein] C-acyltransferase (decarboxylating) (EC 2.3.1.0), encoded by fabF [ACAV_RS04370] and ACAV_RS05850 and fabF [ACAV_RS05870].
- NADPH + H+ + 14-methyl-3-oxo-hexa-decanoyl-ACP ⇌ NADP + 14-methyl-3-hydroxy-hexa-decanoyl-ACP in the cytosol. 14-methyl-3-oxo-hexa-decanoyl-ACP:NADP+ oxidoreductase (EC 1.1.1.0), encoded by ACAV_RS14795 and ACAV_RS00845 and ACAV_RS23305 and fabG [ACAV_RS05860] and ACAV_RS05135 and ACAV_RS14095 and ACAV_RS08425 and ACAV_RS11705 and ACAV_RS21910.
- 14-methyl-3-hydroxy-hexa-decanoyl-ACP → H2O + 14-methyl-trans-hexa-dec-2-enoyl-ACP in the cytosol. 14-methyl-3-hydroxy-hexa-decanoyl-ACP hydro-lyase (EC 4.2.1.0), no gene assigned.
- NADH + H+ + 14-methyl-trans-hexa-dec-2-enoyl-ACP → NAD + 14-methyl-hexa-decanoyl-ACP in the cytosol. 14-methyl-trans-hexa-dec-2-enoyl-ACP:NAD+ oxidoreductase (A-specific) (EC 1.3.1.0), encoded by fabI [ACAV_RS15400] and fabI [ACAV_RS09865].
- 24 UDP-N-acetylglucosamine + Anteisoheptadecanoyllipoteichoic acid (n=24), linked, unsubstituted ⇌ 24 UDP + Anteisoheptadecanoyllipoteichoic acid (n=24), linked, N-acetyl-D-glucosamine in the cytosol. anteisoheptadecanoyl-lipoteichoic acid synthesis (n=24), linked, N-acetylglucosamine substituted (EC 2.7.8.-), encoded by ACAV_RS19890.
- Citrate ⇌ Isocitrate in the cytosol. citrate hydroxymutase (EC 4.2.1.3), encoded by acnB [ACAV_RS14540] and ACAV_RS05675.
- NAD + (S,S)-2,3-Butanediol ⇌ NADH + H+ + (S)-Acetoin in the cytosol. (S,S)-Butane-2,3-diol:NAD+ oxidoreductase, encoded by ACAV_RS17060.
- → DNA replication in the cytosol. DNA replication, encoded by ACAV_RS03000 and priA [ACAV_RS21665] and dnaX [ACAV_RS12660] and smc [ACAV_RS11855] and dnaE [ACAV_RS09940] and parC [ACAV_RS06655] and scpB [ACAV_RS07130] and ACAV_RS06645 and dnaN [ACAV_RS00015] and dnaG [ACAV_RS07075] and ACAV_RS16105 and ACAV_RS18565 and gyrB [ACAV_RS00020] and ligA [ACAV_RS11865] and holA [ACAV_RS22205] and ssb [ACAV_RS23185] and ACAV_RS09035 and gyrA [ACAV_RS09770] and dnaA [ACAV_RS00010].
- Isopentenyldiphosphate + all-trans-Heptaprenyl diphosphate → PPi + H+ + Farnesylfarnesylgeraniol in the cytosol. rxn12008 (EC 2.5.1.-), encoded by ACAV_RS17800.
- H2O + gly-asp-L ⇌ Glycine + L-Aspartate in the cytosol. aminopeptidase (EC 3.4.13.18), encoded by (map [ACAV_RS08405] and map [ACAV_RS10790]) or (ACAV_RS11225 and ACAV_RS10340) or pepN [ACAV_RS08815] or ACAV_RS08315 or ACAV_RS08315.
- H2O + Gly-Phe ⇌ Glycine + L-Phenylalanine in the cytosol. Gly-Phe aminopeptidase (EC 3.4.11.2), encoded by (map [ACAV_RS08405] and map [ACAV_RS10790]) or (ACAV_RS11225 and ACAV_RS10340) or pepN [ACAV_RS08815] or ACAV_RS08315 or ACAV_RS08315.
- H2O + L-alanylglycine ⇌ Glycine + L-Alanine in the cytosol. aminopeptidase (EC 3.4.13.18), encoded by (map [ACAV_RS08405] and map [ACAV_RS10790]) or (ACAV_RS11225 and ACAV_RS10340) or pepN [ACAV_RS08815] or ACAV_RS08315 or ACAV_RS08315.
- H2O + Gly-Tyr ⇌ Glycine + L-Tyrosine in the cytosol. Gly-Try aminopeptidase (EC 3.4.11.2), encoded by (map [ACAV_RS08405] and map [ACAV_RS10790]) or (ACAV_RS11225 and ACAV_RS10340) or pepN [ACAV_RS08815] or ACAV_RS08315 or ACAV_RS08315.
- H2O + Gly-Gln ⇌ Glycine + L-Glutamine in the cytosol. aminopeptidase (EC 3.4.13.18), encoded by (map [ACAV_RS08405] and map [ACAV_RS10790]) or (ACAV_RS11225 and ACAV_RS10340) or pepN [ACAV_RS08815] or ACAV_RS08315 or ACAV_RS08315.
- H2O + Gly-Cys ⇌ Glycine + L-Cysteine in the cytosol. Gly-Cys aminopeptidase (EC 3.4.11.2), encoded by (map [ACAV_RS08405] and map [ACAV_RS10790]) or (ACAV_RS11225 and ACAV_RS10340) or pepN [ACAV_RS08815] or ACAV_RS08315 or ACAV_RS08315.
- H2O + gly-glu-L ⇌ L-Glutamate + Glycine in the cytosol. methionyl aminopeptidase, encoded by (map [ACAV_RS08405] and map [ACAV_RS10790]) or (ACAV_RS11225 and ACAV_RS10340) or pepN [ACAV_RS08815] or ACAV_RS08315 or ACAV_RS08315.
- ATP + L-Glutamate + 10-Formyltetrahydrofolate → ADP + Phosphate + H+ + 10-Formyl-THF-L-glutamate in the cytosol. 10-Formyltetrahydrofolate:L-glutamate ligase (ADP-forming) (EC 6.3.2.12, 6.3.2.17), encoded by folC [ACAV_RS08900].
- H2O + ala-L-glu-L ⇌ L-Glutamate + L-Alanine in the cytosol. methionyl aminopeptidase, encoded by (map [ACAV_RS08405] and map [ACAV_RS10790]) or (ACAV_RS11225 and ACAV_RS10340) or pepN [ACAV_RS08815] or ACAV_RS08315 or ACAV_RS08315.
- 2-Oxoglutarate + 4-Hydroxy-L-glutamate ⇌ L-Glutamate + 4-Hydroxy-2-oxoglutarate in the cytosol. 4-Hydroxy-L-glutamate:2-oxoglutarate aminotransferase (EC 2.6.1.23), encoded by ACAV_RS11275 and ACAV_RS13760 and pdxR [ACAV_RS20040] and ACAV_RS06240 and ACAV_RS21470.
- L-Glutamate + H+ + L-3-Cyanoalanine → H2O + CO2 + gamma-Glutamyl-3-aminopropiononitrile in the cytosol. gamma-glutamyltranspeptidase family protein (EC 2.3.2.2), encoded by ggt [ACAV_RS05430] and ggt [ACAV_RS09635] and ACAV_RS02710 and ACAV_RS07090 and ggt [ACAV_RS13975].
- H2O + ala-L-Thr-L ⇌ L-Alanine + L-Threonine in the cytosol. methionyl aminopeptidase, encoded by (map [ACAV_RS08405] and map [ACAV_RS10790]) or (ACAV_RS11225 and ACAV_RS10340) or pepN [ACAV_RS08815] or ACAV_RS08315 or ACAV_RS08315.
- H2O + Ala-Gln ⇌ L-Alanine + L-Glutamine in the cytosol. aminopeptidase (EC 3.4.13.18), encoded by (map [ACAV_RS08405] and map [ACAV_RS10790]) or (ACAV_RS11225 and ACAV_RS10340) or pepN [ACAV_RS08815] or ACAV_RS08315 or ACAV_RS08315.
- H2O + ala-L-asp-L ⇌ L-Alanine + L-Aspartate in the cytosol. aminopeptidase (EC 3.4.13.18), encoded by (map [ACAV_RS08405] and map [ACAV_RS10790]) or (ACAV_RS11225 and ACAV_RS10340) or pepN [ACAV_RS08815] or ACAV_RS08315 or ACAV_RS08315.
- H2O + Ala-His ⇌ L-Alanine + L-Histidine in the cytosol. aminopeptidase (EC 3.4.13.18), encoded by (map [ACAV_RS08405] and map [ACAV_RS10790]) or (ACAV_RS11225 and ACAV_RS10340) or pepN [ACAV_RS08815] or ACAV_RS08315 or ACAV_RS08315.
- H2O + H+ + met-L-ala-L ⇌ L-Alanine + L-Methionine in the cytosol. methionyl aminopeptidase, encoded by (map [ACAV_RS08405] and map [ACAV_RS10790]) or (ACAV_RS11225 and ACAV_RS10340) or pepN [ACAV_RS08815] or ACAV_RS08315 or ACAV_RS08315.
- H2O + Gly-Met ⇌ Glycine + L-Methionine in the cytosol. aminopeptidase (EC 3.4.13.18), encoded by (map [ACAV_RS08405] and map [ACAV_RS10790]) or (ACAV_RS11225 and ACAV_RS10340) or pepN [ACAV_RS08815] or ACAV_RS08315 or ACAV_RS08315.
- H2O + Gly-Leu ⇌ Glycine + L-Leucine in the cytosol. Gly-Leu aminopeptidase (EC 3.4.11.2), encoded by (map [ACAV_RS08405] and map [ACAV_RS10790]) or (ACAV_RS11225 and ACAV_RS10340) or pepN [ACAV_RS08815] or ACAV_RS08315 or ACAV_RS08315.
- H2O + gly-asn-L ⇌ Glycine + L-Asparagine in the cytosol. methionyl aminopeptidase, encoded by (map [ACAV_RS08405] and map [ACAV_RS10790]) or (ACAV_RS11225 and ACAV_RS10340) or pepN [ACAV_RS08815] or ACAV_RS08315 or ACAV_RS08315.
- O2 + L-Phenylalanine + Tetrahydrobiopterin → L-Tyrosine + 4a-Hydroxytetrahydrobiopterin in the cytosol. L-phenylalanine,tetrahydrobiopterin:oxygen oxidoreductase(4-hydroxylating) (EC 1.14.16.1), encoded by phhA [ACAV_RS20155].
- 4a-Hydroxytetrahydrobiopterin ⇌ H2O + Dihydrobiopterin in the cytosol. 4a-hydroxytetrahydrobiopterin hydro-lyase (EC 4.2.1.96), encoded by ACAV_RS16205.
- S-Adenosyl-homocysteine + H+ + 5-Methyltetrahydropteroyltri-L-glutamate ⇌ S-Adenosyl-L-methionine + Tetrahydropteroyltri-L-glutamate in the cytosol. Methyltransferase (EC 2.1.1.-), encoded by ACAV_RS12260.
- NAD + TTP ⇌ NADP + H+ + dTDP in the cytosol. NAD kinase (dTTP) (EC 2.7.1.23), encoded by ACAV_RS17405.
- 24 UDP-N-acetylglucosamine + Palmitoyllipoteichoic acid (n=24), linked, unsubstituted ⇌ 24 UDP + Palmitoyllipoteichoic acid (n=24), linked, N-acetyl-D-glucosamine in the cytosol. palmitoyl-lipoteichoic acid synthesis (n=24), linked, N-acetylglucosamine substituted (EC 2.7.8.-), encoded by ACAV_RS19890.
- H2O + gly-pro-L → Glycine + L-Proline in the cytosol. methionyl aminopeptidase, encoded by (map [ACAV_RS08405] and map [ACAV_RS10790]) or (ACAV_RS11225 and ACAV_RS10340) or pepN [ACAV_RS08815] or ACAV_RS08315 or ACAV_RS08315.
- O2 + 2 2-Methylbutyryl-CoA → 2 H2O + 2 Tiglyl-CoA in the cytosol. (S)-2-methylbutanoyl-CoA:oxygen 2,3-oxidoreductase (EC 1.3.99.2), encoded by ACAV_RS01020 and ACAV_RS21150 and ACAV_RS21120.
- ATP + CoA + fa4 → PPi + AMP + fa4coa in the cytosol. FACOAL150(anteiso) (EC 6.2.1.3), encoded by ACAV_RS07645 and ACAV_RS20170 and ACAV_RS14805 and ACAV_RS03415 and ACAV_RS10380 and ACAV_RS23315 and ACAV_RS00340 and ACAV_RS11945 and ACAV_RS22345.
- 24 UDP-N-acetylglucosamine + Anteisopentadecanoyllipoteichoic acid (n=24), linked, unsubstituted ⇌ 24 UDP + Anteisopentadecanoyllipoteichoic acid (n=24), linked, N-acetyl-D-glucosamine in the cytosol. anteisopentadecanoyl-lipoteichoic acid synthesis (n=24), linked, N-acetylglucosamine substituted (EC 2.7.8.-), encoded by ACAV_RS19890.
- ATP + H2CO3 + AIR → ADP + Phosphate + H+ + 5'-Phosphoribosyl-4-carboxy-5-aminoimidazole in the cytosol. NCAIR synthetase and NCAIR mutase, encoded by ACAV_RS22290 and purE [ACAV_RS22285].
- O2 + FMNH2 + hexanesulfonate → H2O + FMN + H+ + Sulfite + hexanal in the cytosol. FMN-dependent monooxygenase (hexanesulfonate), encoded by ssuD [ACAV_RS11055].
- NADH + H+ + 14-methyl-trans-pentadec-2-enoyl-ACP → NAD + 14-methyl-pentadecanoyl-ACP in the cytosol. 14-methyl-trans-pentadec-2-enoyl-ACP:NAD+ oxidoreductase (A-specific) (EC 1.3.1.0), encoded by fabI [ACAV_RS15400] and fabI [ACAV_RS09865].
- H2O + AIR ⇌ 0.5 O2 + Phosphate + H+ + Glycolaldehyde + Toxopyrimidine in the cytosol. 4-amino-5-hydroxymethyl-2-methylpyrimidine synthetase, encoded by thiC [ACAV_RS03700].
- Acetyl-CoA + Carboxybiotin-carboxyl-carrier protein → Malonyl-CoA + Holo-[carboxylase] in the cytosol. Acetyl-CoA:carbon-dioxide ligase (ADP-forming) (EC 6.4.1.2), encoded by accD [ACAV_RS06005] and ACAV_RS13915.
- NADH + H+ + 10-methyl-trans-undec-2-enoyl-ACP → NAD + 10-methyl-undecanoyl-ACP in the cytosol. 10-methyl-trans-undec-2-enoyl-ACP:NAD+ oxidoreductase (A-specific) (EC 1.3.1.0), encoded by fabI [ACAV_RS15400] and fabI [ACAV_RS09865].
- Malonyl-acyl-carrierprotein- + 10-methyl-undecanoyl-ACP → CO2 + ACP + 12-methyl-3-oxo-tridecanoyl-ACP in the cytosol. 10-methyl-undecanoyl-ACP:malonyl-[acyl-carrier-protein] C-acyltransferase (decarboxylating) (EC 2.3.1.0), encoded by fabF [ACAV_RS05870] and ACAV_RS05850 and fabF [ACAV_RS04370].
- NADPH + H+ + 12-methyl-3-oxo-tridecanoyl-ACP ⇌ NADP + 12-methyl-3-hydroxy-tridecanoyl-ACP in the cytosol. 12-methyl-3-oxo-tridecanoyl-ACP:NADP+ oxidoreductase (EC 1.1.1.0), encoded by ACAV_RS14795 and ACAV_RS00845 and fabG [ACAV_RS05860] and ACAV_RS23305 and ACAV_RS05135 and ACAV_RS14095 and ACAV_RS08425 and ACAV_RS11705 and ACAV_RS21910.
- NADH + H+ + 6-methyl-trans-hept-2-enoyl-ACP → NAD + 6-methyl-heptanoyl-ACP in the cytosol. 6-methyl-trans-hept-2-enoyl-ACP:NAD+ oxidoreductase (A-specific) (EC 1.3.1.0), encoded by fabI [ACAV_RS15400] and fabI [ACAV_RS09865].
- Malonyl-acyl-carrierprotein- + 6-methyl-heptanoyl-ACP → CO2 + ACP + 8-methyl-3-oxo-nonanoyl-ACP in the cytosol. 6-methyl-heptanoyl-ACP:malonyl-[acyl-carrier-protein] C-acyltransferase (decarboxylating) (EC 2.3.1.0), encoded by fabF [ACAV_RS05870] and ACAV_RS05850 and fabF [ACAV_RS04370].
- NADPH + H+ + 8-methyl-3-oxo-nonanoyl-ACP ⇌ NADP + 8-methyl-3-hydroxy-nonanoyl-ACP in the cytosol. 8-methyl-3-oxo-nonanoyl-ACP:NADP+ oxidoreductase (EC 1.1.1.0), encoded by ACAV_RS14795 and ACAV_RS00845 and ACAV_RS23305 and fabG [ACAV_RS05860] and ACAV_RS05135 and ACAV_RS14095 and ACAV_RS08425 and ACAV_RS11705 and ACAV_RS21910.
- H+ + dATP + GMP ⇌ GDP + dADP in the cytosol. guanylate kinase (GMP:dATP), encoded by gmk [ACAV_RS17295].
- → RNA transcription in the cytosol. RNA transcription, encoded by ACAV_RS23890 and rpoD [ACAV_RS07070] and mnmC [ACAV_RS11025] and rnc [ACAV_RS05915] and rpoB [ACAV_RS22070] and trmD [ACAV_RS16230] and rpoC [ACAV_RS22065] and nusA [ACAV_RS09185] and ACAV_RS23750 and ACAV_RS02900 and ACAV_RS20240.
- O2 + 4 H+ + 4 Cytochrome c2+ ⇌ 2 H2O + 4 Cytochrome c3+ in the cytosol. Ferrocytochrome-c:oxygen oxidoreductase (EC 1.7.2.1, 1.9.3.1), encoded by (ACAV_RS12160 and coxB [ACAV_RS18840]) or ccoP [ACAV_RS07715] or ctaD [ACAV_RS18835] or ACAV_RS07710 or ccoO [ACAV_RS07705] or ccoN [ACAV_RS07700] or ACAV_RS18820.
- H2O + NAD + Aminoacetaldehyde → NADH + Glycine + 2 H+ in the cytosol. aldehyde dehydrogenase (aminoacetaldehyde, NAD), encoded by adh [ACAV_RS10000] and ACAV_RS08500 and ACAV_RS05140 and ACAV_RS12125 and ACAV_RS12555 and ACAV_RS06205 and ACAV_RS08595.
- H2O + Ala-Leu → L-Alanine + L-Leucine in the cytosol. aminopeptidase (EC 3.4.13.18), encoded by (map [ACAV_RS08405] and map [ACAV_RS10790]) or (ACAV_RS11225 and ACAV_RS10340) or pepN [ACAV_RS08815] or ACAV_RS08315 or ACAV_RS08315.
- ATP + CoA + fa12 → PPi + AMP + fa12coa in the cytosol. FACOAL170(anteiso) (EC 6.2.1.3), encoded by ACAV_RS07645 and ACAV_RS20170 and ACAV_RS14805 and ACAV_RS03415 and ACAV_RS23315 and ACAV_RS10380 and ACAV_RS00340 and ACAV_RS11945 and ACAV_RS22345.
- → Protein biosynthesis in the cytosol. Protein biosynthesis, encoded by rplE [ACAV_RS02840] and rplI [ACAV_RS06100] and rpsR [ACAV_RS06095] and rpsK [ACAV_RS02890] and rplR [ACAV_RS02860] and gltX [ACAV_RS08925] and cysS [ACAV_RS13925] and rpsU [ACAV_RS15190] and pheT [ACAV_RS11800] and gatC [ACAV_RS01715] and rpmA [ACAV_RS17790] and rpmC [ACAV_RS02010] and argS [ACAV_RS02305] and rplA [ACAV_RS22085] and rplM [ACAV_RS19685] and rplV [ACAV_RS01995] and leuS [ACAV_RS22215] and rpsT [ACAV_RS05765] and rplB [ACAV_RS01985] and rplU [ACAV_RS17795] and rplF [ACAV_RS02855] and rpsC [ACAV_RS02000] and aspS [ACAV_RS17605] and glyS [ACAV_RS20075] and rpmG [ACAV_RS16330] and rpsO [ACAV_RS06245] and rpsS [ACAV_RS01990] and serS [ACAV_RS18370] and thrS [ACAV_RS11775] and rplW [ACAV_RS01980] and rplJ [ACAV_RS22080] and lysS [ACAV_RS05960] and ACAV_RS03370 and rpsE [ACAV_RS02865] and gatB [ACAV_RS01695] and rplL [ACAV_RS22075] and rplQ [ACAV_RS02905] and rplP [ACAV_RS02005] and gatA [ACAV_RS01710] and rpsL [ACAV_RS01945] and rplS [ACAV_RS16225] and glyQ [ACAV_RS20080] and rpmD [ACAV_RS02870] and rpsF [ACAV_RS06085] and ACAV_RS05495 and rplX [ACAV_RS02835] and rpsI [ACAV_RS19680] and rpsN [ACAV_RS02845] and ACAV_RS12705 and rpsG [ACAV_RS01950] and hisS [ACAV_RS07165] and rpsQ [ACAV_RS02015] and ACAV_RS15710 and rplD [ACAV_RS01975] and rpsB [ACAV_RS08700] and rpsM [ACAV_RS02885] and pheS [ACAV_RS11795] and rpmI [ACAV_RS11785] and rplT [ACAV_RS11790] and rpsH [ACAV_RS02850] and rpmH [ACAV_RS23755] and tyrS [ACAV_RS19645] and alaS [ACAV_RS11100] and rpmB [ACAV_RS16325] and ACAV_RS12515 and rplC [ACAV_RS01970] and fmt [ACAV_RS22990] and rpsD [ACAV_RS02895] and rplO [ACAV_RS02875] and metG [ACAV_RS18540] and rpsP [ACAV_RS16240] and rpsJ [ACAV_RS01965] and rpmF [ACAV_RS05840] and ileS [ACAV_RS16460] and ACAV_RS17955 and rplN [ACAV_RS02830] and ACAV_RS13910.
- O2 + FMNH2 + butanesulfonate → H2O + FMN + H+ + Sulfite + Butanal in the cytosol. FMNH2-dependent monooxygenase (butanesulfonate) (EC 1.14.14.5), encoded by ssuD [ACAV_RS11055].
- NADH + H+ + (2E)-Decenoyl-CoA → NAD + Decanoyl-CoA in the cytosol. acyl-CoA dehydrogenase (decanoyl-CoA), encoded by ACAV_RS01020 and ACAV_RS21150 and ACAV_RS21120.
- ATP + D-Fructose ⇌ ADP + H+ + D-fructose-6-phosphate in the cytosol. ATP:D-fructose 6-phosphotransferase (EC 2.7.1.1, 2.7.1.4), encoded by ACAV_RS04440.
- D-mannose-6-phosphate ⇌ D-fructose-6-phosphate in the cytosol. D-mannose-6-phosphate aldose-ketose-isomerase (EC 5.3.1.8), encoded by ACAV_RS18415.
- D-glucose-6-phosphate ⇌ D-fructose-6-phosphate in the cytosol. D-glucose-6-phosphate aldose-ketose-isomerase (EC 5.3.1.9), encoded by pgi [ACAV_RS04395].
- ALCTT ⇌ 2-Oxo-3-hydroxyisovalerate in the cytosol. 2-Acetolactate methylmutase (EC 5.4.99.3), encoded by ilvC [ACAV_RS10730].
- hexadecanoyl-acp + Malonyl-acyl-carrierprotein- → CO2 + ACP + 3-Oxooctodecanoyl-ACP in the cytosol. 3-Oxooctodecanoyl-ACP:malonyl-[acyl-carrier-protein] C-acyltransferase (decarboxylating) (EC 2.3.1.0), encoded by fabF [ACAV_RS04370] and ACAV_RS05850 and fabF [ACAV_RS05870].
- NADPH + H+ + 3-Oxooctodecanoyl-ACP ⇌ NADP + 3-Hydroxyoctodecanoyl-ACP in the cytosol. 3-Hydroxyoctodecanoyl-ACP:NADP+ oxidoreductase (EC 1.1.1.0), encoded by ACAV_RS14795 and ACAV_RS00845 and ACAV_RS23305 and fabG [ACAV_RS05860] and ACAV_RS05135 and ACAV_RS14095 and ACAV_RS08425 and ACAV_RS11705 and ACAV_RS21910.
- 24 UDP-N-acetylglucosamine + Isopentadecanoyllipoteichoic acid (n=24), linked, unsubstituted ⇌ 24 UDP + Isopentadecanoyllipoteichoic acid (n=24), linked, N-acetyl-D-glucosamine in the cytosol. isopentadecanoyl-lipoteichoic acid synthesis (n=24), linked, N-acetylglucosamine substituted (EC 2.7.8.-), encoded by ACAV_RS19890.
- H2O + 5-Hydroxyisourate → CO2 + H+ + (R)-Allantoin in the cytosol. rxn04132, no gene assigned.
- 24 UDP-N-acetylglucosamine + Isoheptadecanoyllipoteichoic acid (n=24), linked, unsubstituted ⇌ 24 UDP + Isoheptadecanoyllipoteichoic acid (n=24), linked, N-acetyl-D-glucosamine in the cytosol. isoheptadecanoyl-lipoteichoic acid synthesis (n=24), linked, N-acetylglucosamine substituted (EC 2.7.8.-), encoded by ACAV_RS19890.
- ATP + CoA + fa1 → PPi + AMP + fa1coa in the cytosol. FACOAL140(ISO) (EC 6.2.1.3), encoded by ACAV_RS07645 and ACAV_RS20170 and ACAV_RS14805 and ACAV_RS03415 and ACAV_RS10380 and ACAV_RS23315 and ACAV_RS00340 and ACAV_RS11945 and ACAV_RS22345.
- NADH + H+ + 4-methyl-trans-pent-2-enoyl-ACP → NAD + 4-methyl-pentanoyl-ACP in the cytosol. 4-methyl-trans-pent-2-enoyl-ACP:NAD+ oxidoreductase (A-specific) (EC 1.3.1.0), encoded by fabI [ACAV_RS15400] and fabI [ACAV_RS09865].
- Malonyl-acyl-carrierprotein- + 4-methyl-pentanoyl-ACP → CO2 + ACP + 6-methyl-3-oxo-heptanoyl-ACP in the cytosol. 4-methyl-pentanoyl-ACP:malonyl-[acyl-carrier-protein] C-acyltransferase (decarboxylating) (EC 2.3.1.0), encoded by fabF [ACAV_RS05870] and ACAV_RS05850 and fabF [ACAV_RS04370].
- NADPH + H+ + 6-methyl-3-oxo-heptanoyl-ACP ⇌ NADP + 6-methyl-3-hydroxy-heptanoyl-ACP in the cytosol. 6-methyl-3-oxo-heptanoyl-ACP:NADP+ oxidoreductase (EC 1.1.1.0), encoded by ACAV_RS14795 and ACAV_RS00845 and fabG [ACAV_RS05860] and ACAV_RS23305 and ACAV_RS05135 and ACAV_RS14095 and ACAV_RS08425 and ACAV_RS11705 and ACAV_RS21910.
- NADH + H+ + 12-methyl-trans-tridec-2-enoyl-ACP → NAD + 12-methyl-tridecanoyl-ACP in the cytosol. 12-methyl-trans-tridec-2-enoyl-ACP:NAD+ oxidoreductase (A-specific) (EC 1.3.1.0), encoded by fabI [ACAV_RS15400] and fabI [ACAV_RS09865].
- Malonyl-acyl-carrierprotein- + 12-methyl-tridecanoyl-ACP → CO2 + ACP + 14-methyl-3-oxo-pentadecanoyl-ACP in the cytosol. 12-methyl-tridecanoyl-ACP:malonyl-[acyl-carrier-protein] C-acyltransferase (decarboxylating) (EC 2.3.1.0), encoded by fabF [ACAV_RS04370] and ACAV_RS05850 and fabF [ACAV_RS05870].
- NADPH + H+ + 14-methyl-3-oxo-pentadecanoyl-ACP ⇌ NADP + 14-methyl-3-hydroxy-pentadecanoyl-ACP in the cytosol. 14-methyl-3-oxo-pentadecanoyl-ACP:NADP+ oxidoreductase (EC 1.1.1.0), encoded by ACAV_RS14795 and ACAV_RS00845 and ACAV_RS23305 and fabG [ACAV_RS05860] and ACAV_RS05135 and ACAV_RS14095 and ACAV_RS08425 and ACAV_RS11705 and ACAV_RS21910.
- H2O + Glycerone-phosphate → Phosphate + Glycerone in the cytosol. Glycerone phosphate phosphohydrolase (alkaline optimum) (EC 3.1.3.1, 3.1.3.2), encoded by ACAV_RS16055.
- H+ + Glycerol-3-phosphate + Palmitoyl-CoA → CoA + 1-hexadecanoyl-sn-glycerol 3-phosphate in the cytosol. glycerol-3-phosphate: acyl-coa acyltransferase (16:0) (EC 2.3.1.15), encoded by plsX [ACAV_RS05845] and plsY [ACAV_RS08855].
- Palmitoyl-CoA + 1-hexadecanoyl-sn-glycerol 3-phosphate → CoA + 1,2-dihexadecanoyl-sn-glycerol 3-phosphate in the cytosol. palmitoyl-1-acylglycerol-3-phosphate O-acyltransferase (EC 2.3.1.51), encoded by ACAV_RS03730 and ACAV_RS04195.
- 45 ATP + 45 D-Alanine + Prenol-45n teichoic acid → 45 PPi + 45 AMP + 90 H+ + Prenol-45n teichoic acid-alanine substituted in the cytosol. D-alanine-poly(phosphoribitol) ligase (EC 6.1.1.13), encoded by ACAV_RS12415.
- ATP + CoA + fa11 → PPi + AMP + fa11coa in the cytosol. FACOAL170(ISO) (EC 6.2.1.3), encoded by ACAV_RS07645 and ACAV_RS20170 and ACAV_RS14805 and ACAV_RS03415 and ACAV_RS10380 and ACAV_RS23315 and ACAV_RS00340 and ACAV_RS11945 and ACAV_RS22345.
- 24 UDP-N-acetylglucosamine + Stearoyllipoteichoic acid (n=24), linked, unsubstituted ⇌ 24 UDP + Stearoyllipoteichoic acid (n=24), linked, N-acetyl-D-glucosamine in the cytosol. stearoyl-lipoteichoic acid synthesis (n=24), linked, N-acetylglucosamine substituted (EC 2.7.8.-), encoded by ACAV_RS19890.
- ATP + CoA + fa3 → PPi + AMP + fa3coa in the cytosol. FACOAL150(ISO) (EC 6.2.1.3), encoded by ACAV_RS07645 and ACAV_RS20170 and ACAV_RS14805 and ACAV_RS03415 and ACAV_RS10380 and ACAV_RS23315 and ACAV_RS00340 and ACAV_RS11945 and ACAV_RS22345.
- NAD + Dihydrolipoamide ⇌ NADH + H+ + Lipoamide in the cytosol. Dihydrolipoamide:NAD+ oxidoreductase (EC 1.8.1.4), encoded by ACAV_RS13800 or lpdA [ACAV_RS09910] or lpdA [ACAV_RS13630].
- 24 UDP-N-acetylglucosamine + Isohexadecanoyllipoteichoic acid (n=24), linked, unsubstituted ⇌ 24 UDP + Isohexadecanoyllipoteichoic acid (n=24), linked, N-acetyl-D-glucosamine in the cytosol. isohexadecanoyl-lipoteichoic acid synthesis (n=24), linked, N-acetylglucosamine substituted (EC 2.7.8.-), encoded by ACAV_RS19890.
- NADH + H+ + 8-methyl-trans-non-2-enoyl-ACP → NAD + 8-methyl-nonanoyl-ACP in the cytosol. 8-methyl-trans-non-2-enoyl-ACP:NAD+ oxidoreductase (A-specific) (EC 1.3.1.0), encoded by fabI [ACAV_RS15400] and fabI [ACAV_RS09865].
- Malonyl-acyl-carrierprotein- + 8-methyl-nonanoyl-ACP → CO2 + ACP + 10-methyl-3-oxo-undecanoyl-ACP in the cytosol. 8-methyl-nonanoyl-ACP:malonyl-[acyl-carrier-protein] C-acyltransferase (decarboxylating) (EC 2.3.1.0), encoded by fabF [ACAV_RS05870] and ACAV_RS05850 and fabF [ACAV_RS04370].
- NADPH + H+ + 10-methyl-3-oxo-undecanoyl-ACP ⇌ NADP + 10-methyl-3-hydroxy-undecanoyl-ACP in the cytosol. 10-methyl-3-oxo-undecanoyl-ACP:NADP+ oxidoreductase (EC 1.1.1.0), encoded by ACAV_RS14795 and ACAV_RS00845 and fabG [ACAV_RS05860] and ACAV_RS23305 and ACAV_RS05135 and ACAV_RS14095 and ACAV_RS08425 and ACAV_RS11705 and ACAV_RS21910.
- NADH + H+ + (2E)-Dodecenoyl-CoA → NAD + Lauroyl-CoA in the cytosol. acyl-CoA dehydrogenase (dodecanoyl-CoA), encoded by ACAV_RS01020 and ACAV_RS21150 and ACAV_RS21120.
- H2O + 5-Hydroxyisourate → CO2 + H+ + Allantoin in the cytosol. rxn04133, no gene assigned.
- H2O + Acetamide → NH3 + Acetate in the cytosol. Acetamide amidohydrolase (EC 3.5.1.4), encoded by ACAV_RS01185 and ACAV_RS18255.
- 24 UDP-N-acetylglucosamine + Myristoyllipoteichoic acid (n=24), linked, unsubstituted ⇌ 24 UDP + Myristoyllipoteichoic acid (n=24), linked, N-acetyl-D-glucosamine in the cytosol. myristoyl-lipoteichoic acid synthesis (n=24), linked, N-acetylglucosamine substituted (EC 2.7.8.-), encoded by ACAV_RS19890.
- NADP + Protein dithiol ⇌ NADPH + H+ + Protein disulfide in the cytosol. protein-dithiol:NADP+ oxidoreductase (EC 1.8.1.8), encoded by ACAV_RS21575.
- H2O + Cystathionine → NH3 + Pyruvate + Homocysteine in the cytosol. Cystathionine L-homocysteine-lyase (deaminating) (EC 4.4.1.8), encoded by ACAV_RS11170 and metC [ACAV_RS14080].
- TPP + ALCTT ⇌ Pyruvate + 2-Hydroxyethyl-ThPP in the cytosol. 2-Acetolactate pyruvate-lyase (carboxylating) (EC 2.2.1.6), encoded by ilvN [ACAV_RS10725] and ACAV_RS10720.
- 2-Oxobutyrate + 2-Hydroxyethyl-ThPP ⇌ TPP + 2-Aceto-2-hydroxybutanoate in the cytosol. (S)-2-Aceto-2-hydroxybutanoate pyruvate-lyase (carboxylating) (EC 2.2.1.6), encoded by ilvN [ACAV_RS10725] and ACAV_RS10720.
- NADH + H+ + trans-Octodec-2-enoyl-ACP → NAD + Octodecanoyl-ACP in the cytosol. trans-Octodec-2-enoyl-ACP:NAD+ oxidoreductase (A-specific) (EC 1.3.1.0), encoded by fabI [ACAV_RS15400] and fabI [ACAV_RS09865].
- 24 UDP-N-acetylglucosamine + Isotetradecanoyllipoteichoic acid (n=24), linked, unsubstituted ⇌ 24 UDP + Isotetradecanoyllipoteichoic acid (n=24), linked, N-acetyl-D-glucosamine in the cytosol. isotetradecanoyl-lipoteichoic acid synthesis (n=24), linked, N-acetylglucosamine substituted (EC 2.7.8.-), encoded by ACAV_RS19890.
- O2 + 2-Octaprenyl-6-methoxyphenol → H2O + 2-Octaprenyl-6-methoxy-1,4-benzoquinone in the cytosol. 2-octaprenyl-6-methoxyphenol hydroxylase, no gene assigned.
- 2-Oxoglutarate + H+ + Isochorismate → CO2 + Pyruvate + SHCHC in the cytosol. menaquinone biosynthesis protein-related (EC 2.5.1.64, 4.1.1.71, 4.1.3.-), no gene assigned.
- H+ + 5-Methylthioadenosine + L-Homoserine → H2O + S-Adenosyl-L-methionine in the cytosol. S-Adenosyl-L-methionine hydrolase (EC 3.3.1.2), no gene assigned.
- H2O + Adenosine 3-5-bisphosphate → Phosphate + AMP in the cytosol. Adenosine 3',5'-bisphosphate 3'-phosphohydrolase (EC 3.1.3.7), no gene assigned.
- H2O + trdox + Peptide-L-methionine ⇌ trdrd + Peptide-L-methionine (R)-S-oxide in the cytosol. peptide-methionine:thioredoxin-disulfide S-oxidoreductase (EC 1.8.4.12), encoded by msrB [ACAV_RS11615].
- H2O2 + trdrd → 2 H2O + trdox in the cytosol. hydrogen peroxide reductase (thioredoxin) (EC 1.11.1.-), encoded by trxC [ACAV_RS20245] and ACAV_RS12615 and trxA [ACAV_RS12685].